A KEGG organism pathway
Organism: Pseudomonas sp. LPH1 (Prokaryotes > Bacteria > other Gammaproteobacteria > Pseudomonas)
Genes are placed on KEGG's reference pathway by orthology. The organism may not use every step.
Only part of this genome's gene assignments is listed here.

[Reactions]
* Tetrahydrofolate <=> 5,10-Methylenetetrahydrofolate. 5,10-Methylenetetrahydrofolate + Glycine + H2O <=> Tetrahydrofolate + L-Serine (R00945, EC 2.1.2.1). Catalysed by glycine hydroxymethyltransferase: glyA (BHQ29_01245), glyA (BHQ29_15620), glyA (BHQ29_18355).
* Betaine aldehyde => Betaine. Betaine aldehyde + NAD+ + H2O <=> Betaine + NADH + 2 H+ (R02565, EC 1.2.1.8). Catalysed by betaine-aldehyde dehydrogenase: BHQ29_20050.
* Betaine aldehyde => Betaine. Betaine aldehyde + NADP+ + H2O <=> Betaine + NADPH + 2 H+ (R02566, EC 1.2.1.8). Catalysed by betaine-aldehyde dehydrogenase: BHQ29_20050.
* 5,10-Methenyltetrahydrofolate => Tetrahydrofolate. 5'-Phosphoribosylglycinamide + 5,10-Methenyltetrahydrofolate + H2O <=> 5'-Phosphoribosyl-N-formylglycinamide + Tetrahydrofolate (R04326, EC 2.1.2.2). Catalysed by phosphoribosylglycinamide formyltransferase 1: BHQ29_07275.
* 10-Formyltetrahydrofolate <=> Tetrahydrofolate. 10-Formyltetrahydrofolate + 5'-Phosphoribosylglycinamide <=> Tetrahydrofolate + 5'-Phosphoribosyl-N-formylglycinamide (R04325, EC 2.1.2.2). Catalysed by phosphoribosylglycinamide formyltransferase 1: BHQ29_07275.

[Other genes on the map]
* BHQ29_20675: glycine cleavage system protein H [K02437]

The pathway described above: One carbon pool by folate - Pseudomonas sp. LPH1
KEGG pathway pslp00670
Class: Metabolism > Metabolism of cofactors and vitamins
